One subsystem of bigg_universe (cdanielmachado/carveme), a genome-scale metabolic model of an organism or community that the file does not name: 17 reactions.
The model file names no subsystems; reactions are grouped by the subsystem or pathway that their identifiers have in BiGG, VMH, KEGG or MetaCyc, so a group may be only a fragment of its pathway.

1. Acid phosphatase  extracellular  secreted, EC 3.1.3.102, 3.1.3.2
   FMN C17H19N4O9P + H2O <=> Phosphate + Riboflavin C17H20N4O6  (extracellular space)

2. Dimethylbenzimidazole-riboflavin conversion
   5,6-Dimethylbenzimidazole + H2O + Ammonium + Nicotinate D-ribonucleotide + 3 O2 <=> 3 Formate + 5 H+ + Phosphate + Riboflavin C17H20N4O6  (cytosol)

3. GTP cyclohydrolase II
   GTP + 3 H2O <=> 2 5 Diamino 6 hydroxy 4 5 phosphoribosylamino pyrimidine + Formate + 2 H+ + Diphosphate  (cytosol)

4. Diaminohydroxyphosphoribosylaminopyrimidine deaminase
   2 5 Diamino 6 hydroxy 4 5 phosphoribosylamino pyrimidine + H2O + H+ <=> 5-Amino-6-(5'-phosphoribosylamino)uracil + Ammonium  (cytosol)

5. 2 5 diamino 6 ribosylamino 4 3H  pyrimidinone 5  phosphate reductase  nadph
   2 5 Diamino 6 hydroxy 4 5 phosphoribosylamino pyrimidine + H+ + NADPH <=> 2 5 diamino 6 ribitylamino 4 3H pyrimidinone 5 phosphate C9H16N5O8P + NADP+  (cytosol)

6. 2 5 diamino 6 ribitylamino 4 3H  pyrimidinone 5  phosphate deaminase
   2 5 diamino 6 ribitylamino 4 3H pyrimidinone 5 phosphate C9H16N5O8P + H2O + H+ <=> 5-Amino-6-(5'-phosphoribitylamino)uracil + Ammonium  (cytosol)

7. Acid phosphatase (FMN), EC 3.1.3.102, 3.1.3.2
   FMN C17H19N4O9P + H2O <=> Phosphate + Riboflavin C17H20N4O6  (cytosol)

8. FAD diphosphatase, EC 3.6.1.18, 3.6.1.9
   FAD + H2O <=> AMP + FMN C17H19N4O9P + 2 H+  (cytosol)

9. GTP 7,8-8,9-dihydrolase (diphosphate-forming)
   GTP + 3 H2O <=> 2 5 Diamino 6 hydroxy 4 5 phosphoribosylamino pyrimidine + Formate + 2 H+ + Diphosphate  (chloroplast)

10. 2,5-Diamino-6-hydroxy-4-(5-phosphoribosylamino)-pyrimidine 2-aminohydrolase
   2 5 Diamino 6 hydroxy 4 5 phosphoribosylamino pyrimidine + H2O <=> 5-Amino-6-(5'-phosphoribosylamino)uracil + Ammonium  (chloroplast)

11. 5-amino-6-(5-phosphoribitylamino)uracil:NADP+ 1'-oxidoreductase, EC 1.1.1.193
   5-Amino-6-(5'-phosphoribosylamino)uracil + H+ + NADPH <=> 5-Amino-6-(5'-phosphoribitylamino)uracil + NADP+  (chloroplast)

12. 5-Amino-6-(1-D-ribitylamino)uracil synthase, EC 3.1.3.-, 3.1.3.104
   5-Amino-6-(5'-phosphoribitylamino)uracil + H2O <=> 4-(1-D-Ribitylamino)-5-aminouracil + Phosphate  (chloroplast)

13. 6,7-Dimethyl-8-(1-D-ribityl)lumazine:6,7-dimethyl-8-(1-D-ribityl) lumazine 2,3-butanediyltransferase, EC 2.5.1.78, 2.5.1.9
   4-(1-D-Ribitylamino)-5-aminouracil + 3,4-dihydroxy-2-butanone 4-phosphate <=> 6,7-Dimethyl-8-(1-D-ribityl)lumazine + 2 H2O + H+ + Phosphate  (chloroplast)

14. Riboflavin synthase, EC 2.5.1.9
   2 6,7-Dimethyl-8-(1-D-ribityl)lumazine + H+ <=> 4-(1-D-Ribitylamino)-5-aminouracil + Riboflavin C17H20N4O6  (chloroplast)

15. D-ribulose 5-phosphate formate-lyase
   Alpha-D-Ribose 5-phosphate <=> 3,4-dihydroxy-2-butanone 4-phosphate + Formate + H+  (chloroplast)

16. Riboflavin kinase  mitochondrial, EC 2.7.1.26
   ATP + Riboflavin C17H20N4O6 <=> ADP + FMN C17H19N4O9P + H+  (mitochondria)

17. FMN adenylyltransferase, EC 2.7.7.2
   ATP + FMN C17H19N4O9P + H+ <=> FAD + Diphosphate  (mitochondria)

Subsystem: Riboflavin metabolism